One subsystem of output_pathwaytools_ec042 (PaulineGHG/aucomana), a genome-scale metabolic model of an organism or community that the file does not name: 3 reactions and 12 genes.

1. 5'-nucleotidase
   GMP + H2O → guanosine + phosphate  (cytosol)
   Genes: (EC042_4870) or (EC042_0520) or (EC042_4316) or (EC042_2532) or (EC042_2938)

2. nonspecific ribonucleoside hydrolase (purine/pyrimidine ribonucleoside hydrolase)
   xanthosine + H2O → D-ribofuranose + xanthine  (cytosol)
   Genes: EC042_0032

3. xanthine dehydrogenase
   xanthine + H2O + NAD+ ⇌ urate + NADH + H+  (cytosol)
   Genes: (EC042_3079) or (EC042_0316) or (EC042_3078) or (EC042_0314) or (EC042_3077) or (EC042_0315)

Subsystem: guanosine nucleotides degradation I